One subsystem of output_orthofinder_from_UTI89 (PaulineGHG/aucomana), a genome-scale metabolic model of an organism or community that the file does not name: 5 reactions and 3 genes.

1. bifunctional folylpolyglutamate synthase/dihydrofolate synthase
   ATP + a tetrahydrofolate + L-glutamate → a tetrahydrofolate + ADP + phosphate  (cytosol)
   Genes: SF2391

2. hypothetical protein YegO
   formate + a tetrahydrofolate + ATP → phosphate + an N10-formyltetrahydrofolate + ADP  (cytosol)
   Genes: SF2141

3. bifunctional folylpolyglutamate synthase/dihydrofolate synthase
   an N10-formyltetrahydrofolate + L-glutamate + ATP → an N10-formyltetrahydrofolate + ADP + phosphate  (cytosol)
   Genes: SF2391

4. serine hydroxymethyltransferase
   L-serine + a tetrahydrofolate ⇌ a 5,10-methylenetetrahydrofolate + glycine + H2O  (cytosol)
   Genes: SF2598

5. bifunctional folylpolyglutamate synthase/dihydrofolate synthase
   a 5,10-methylenetetrahydrofolate + L-glutamate + ATP → a 5,10-methylenetetrahydrofolate + ADP + phosphate  (cytosol)
   Genes: SF2391

Genes: SF2391, SF2141, SF2598

Subsystem: folate polyglutamylation